protein (wtscott31/megasphaera-mjr8396c-gem): bacterial bioluminescence
Organism: Bifidobacterium adolescentis
6 reactions and 1 gene.

1. Dodecanoyl-[acyl-carrier-protein] hydrolase (rxn06556_c0), EC 3.1.2.21
   H2O + Dodecanoyl-ACP → H+ + ACP + ddca  (cytosol)
   Genes: WP_038445502.1
   KEGG R04014; MetaNetX MNXR108591

2. fatty-acyl-ACP hydrolase (rxn08433_c0), EC 3.1.2.14
   H2O + Decanoyl-ACP → H+ + ACP + Decanoate  (cytosol)
   KEGG R08158; MetaNetX MNXR111735

3. fatty-acyl-ACP hydrolase (rxn08434_c0), EC 3.1.2.14
   H2O + Myristoyl-ACP → H+ + ACP + Myristic acid  (cytosol)
   KEGG R08159; MetaNetX MNXR111736

4. fatty-acyl-ACP hydrolase (rxn08438_c0), EC 3.1.2.14
   H2O + Octanoyl-ACP → H+ + ACP + octanoate  (cytosol)
   KEGG R08157; MetaNetX MNXR111734

5. fatty-acyl-ACP hydrolase (rxn09456_c0), EC 3.1.2.14
   H2O + Octadecanoyl-ACP → H+ + ACP + ocdca  (cytosol)

6. RXN-9548 (rxn34724_c0), EC 3.1.2.14
   H2O + Stearoyl-[acyl-carrier protein] → H+ + ACP + ocdca  (cytosol)